bin_7_acI-B2 (joshamilton/Hamilton_acI_2017), a genome-scale metabolic model of an organism or community that the file does not name: subsystems with one or two reactions
The model file names no subsystems; reactions are grouped by the subsystem or pathway that their identifiers have in BiGG, VMH, KEGG or MetaCyc, so a group may be only a fragment of its pathway.

Phenylalanine metabolism
1. L-Phenylalanine carboxy-lyase, EC 4.1.1.28, 4.1.1.53
   L-Phenylalanine => Phenethylamine  (cytosol)
   Genes: bin_7_acI-B2_CDS_2337 or bin_7_acI-B2_CDS_3983
2. L-Phenylalanine:2-oxoglutarate aminotransferase, EC 2.6.1.1, 2.6.1.5, 2.6.1.57
   L-Phenylalanine <=> Phenylpyruvate  (cytosol)
   Genes: bin_7_acI-B2_CDS_3624 and unknown gene

Valine, leucine and isoleucine biosynthesis
1. 3-Carboxy-3-hydroxy-4-methylpentanoate 3-methyl-2-oxobutanoate-lyase, EC 2.3.3.13, 4.1.3.12
   3-Methyl-2-oxobutanoate => 2-Isopropylmalate  (cytosol)
   Genes: bin_7_acI-B2_CDS_2456 or bin_7_acI-B2_CDS_3848
2. 2 3 Dihydroxy 3 methylpentanoate hydro lyase, EC 4.2.1.9
   2,3-Dihydroxy-3-methylvalerate => 3MOP  (cytosol)
   Genes: bin_7_acI-B2_CDS_3068

Thiamine metabolism
1. 1-Deoxy-D-xylulose-5-phosphate pyruvate-lyase (carboxylating), EC 2.2.1.7
   Pyruvate + Glyceraldehyde3-phosphate => 1-deoxy-D-xylulose5-phosphate  (cytosol)
   Genes: bin_7_acI-B2_CDS_3469 or bin_7_acI-B2_CDS_2090 or bin_7_acI-B2_CDS_2370 or bin_7_acI-B2_CDS_2250

D-Glutamine and D-glutamate metabolism
1. L-Glutamate racemase, EC 5.1.1.3
   L-Glutamate <=> D-Glutamate  (cytosol)
   Genes: bin_7_acI-B2_CDS_3618
2. UDP-N-acetylmuramoyl-L-alanine:D-glutamate ligase(ADP-forming), EC 6.3.2.9
   D-Glutamate + UDP-N-acetylmuramoyl-L-alanine => UDP-N-acetylmuramoyl-L-alanyl-D-glutamate  (cytosol)
   Genes: bin_7_acI-B2_CDS_3378

pentose phosphate pathway (oxidative branch) I
1. D-Glucose-6-phosphate:NADP+ 1-oxoreductase, EC 1.1.1.363, 1.1.1.49
   D-glucose-6-phosphate <=> 6-phospho-D-glucono-1-5-lactone  (cytosol)
   Genes: bin_7_acI-B2_CDS_3226

Methane metabolism
1. D-Fructose-1,6-bisphosphate D-glyceraldehyde-3-phosphate-lyase, EC 4.1.2.13
   D-fructose-1,6-bisphosphate <=> Glycerone-phosphate + Glyceraldehyde3-phosphate  (cytosol)
   Genes: (bin_7_acI-B2_CDS_2286 or bin_7_acI-B2_CDS_3155) or (bin_7_acI-B2_CDS_3490 or bin_7_acI-B2_CDS_2471 or bin_7_acI-B2_CDS_2980 or bin_7_acI-B2_CDS_4059)

Lipopolysaccharide biosynthesis
1. D-glycero-D-manno-heptose 1,7-bisphosphate phosphatase, EC 3.1.3.82
   D-Glycero-D-manno-heptose1-7-bisphosphate => D-Glycero-D-manno-heptose1-phosphate  (cytosol)
   Genes: bin_7_acI-B2_CDS_3108
2. sedoheptulose 7-phosphate isomerase, EC 5.3.1.28
   Sedoheptulose7-phosphate <=> D-Glycero-D-manno-heptose7-phosphate  (cytosol)
   Genes: bin_7_acI-B2_CDS_3106

Butanoate metabolism
1. Acetoacetate:CoA ligase (AMP-forming), EC 6.2.1.16
   Acetoacetate => Acetoacetyl-CoA  (cytosol)
   Genes: (bin_7_acI-B2_CDS_3478 or bin_7_acI-B2_CDS_2259 or bin_7_acI-B2_CDS_2379) and unknown gene

ophiobolin F biosynthesis
1. GGTT, EC 2.5.1.81
   Isopentenyldiphosphate + Geranylgeranyl diphosphate => pendp  (cytosol)
   Genes: bin_7_acI-B2_CDS_3416 or bin_7_acI-B2_CDS_2060

Biosynthesis of siderophore group nonribosomal peptides
1. Isochorismate pyruvate-hydrolase, EC 3.3.2.1
   Isochorismate => Pyruvate + 2,3-Dihydroxy-2,3-dihydrobenzoate  (cytosol)
   Genes: bin_7_acI-B2_CDS_2995

Glutathione metabolism
1. membrane alanyl aminopeptidase, EC 3.4.11.1, 3.4.11.2, 3.4.11.23
   Cys-Gly <=> Glycine + L-Cysteine  (cytosol)
   Genes: (bin_7_acI-B2_CDS_2099 or bin_7_acI-B2_CDS_3041) or bin_7_acI-B2_CDS_2652 or (bin_7_acI-B2_CDS_3337 or bin_7_acI-B2_CDS_2800)

Porphyrin and chlorophyll metabolism
1. (S)-4-Amino-5-oxopentanoate 4,5-aminomutase, EC 5.4.3.8
   5-Aminolevulinate <=> L-Glutamate1-semialdehyde  (cytosol)
   Genes: bin_7_acI-B2_CDS_2390
2. L-Glutamate:tRNA(Glu) ligase (AMP-forming), EC 6.1.1.17, 6.1.1.24
   L-Glutamate + tRNA-Glu => L-Glutamyl-tRNA-Glu  (cytosol)
   Genes: bin_7_acI-B2_CDS_2409 or bin_7_acI-B2_CDS_3747

Carbon fixation in photosynthetic organisms
1. D-Fructose 6-phosphate:D-glyceraldehyde-3-phosphate glycolaldehyde, EC 2.2.1.1
   D-fructose-6-phosphate + Glyceraldehyde3-phosphate <=> D-Xylulose5-phosphate + D-Erythrose4-phosphate  (cytosol)
   Genes: bin_7_acI-B2_CDS_3666
2. Sedoheptulose 1,7-bisphosphate D-glyceraldehyde-3-phosphate-lyase, EC 4.1.2.-, 4.1.2.13
   Sedoheptulose 1,7-bisphosphate <=> Glycerone-phosphate + D-Erythrose4-phosphate  (cytosol)
   Genes: (bin_7_acI-B2_CDS_2286 or bin_7_acI-B2_CDS_3155) or (bin_7_acI-B2_CDS_3490 or bin_7_acI-B2_CDS_2471 or bin_7_acI-B2_CDS_2980 or bin_7_acI-B2_CDS_4059)

Ascorbate and aldarate metabolism
1. L-Arabinonate hydro-lyase, EC 4.2.1.25
   L-Arabinonate => 2-Dehydro-3-deoxy-L-pentonate  (cytosol)
   Genes: bin_7_acI-B2_CDS_2412 or bin_7_acI-B2_CDS_3744

Tryptophan metabolism
1. L-Tryptophan decarboxy-lyase, EC 4.1.1.105, 4.1.1.28
   L-Tryptophan => Tryptamine  (cytosol)
   Genes: bin_7_acI-B2_CDS_2337 or bin_7_acI-B2_CDS_3983

long-chain fatty acid activation
1. fatty-acid--CoA ligase (octadecanoate), EC 6.2.1.3
   ocdca => strcoa  (cytosol)
   Genes: bin_7_acI-B2_CDS_3478 or bin_7_acI-B2_CDS_2259 or bin_7_acI-B2_CDS_2379
2. fatty-acid--CoA ligase (tetradecanoate), EC 6.2.1.3
   Myristic acid => Myristoyl-CoA  (cytosol)
   Genes: bin_7_acI-B2_CDS_3478 or bin_7_acI-B2_CDS_2259 or bin_7_acI-B2_CDS_2379

Fatty Acid Degradation
1. (S)-3-Hydroxybutanoyl-CoA hydro-lyase, EC 4.2.1.-, 4.2.1.17, 4.2.1.55
   (S)-3-Hydroxybutyryl-CoA <=> Crotonyl-CoA  (cytosol)
   Genes: bin_7_acI-B2_CDS_2515

superpathway of histidine, purine, and pyrimidine biosynthesis
1. dihydoorotic acid dehydrogenase (quinone8), EC 1.3.3.1, 1.3.5.2
   S-Dihydroorotate => Orotate  (cytosol)
   Genes: bin_7_acI-B2_CDS_2835 and bin_7_acI-B2_CDS_2836

Folate biosynthesis
1. chorismate:L-glutamine aminotransferase, EC 2.6.1.85
   Chorismate <=> ADC  (cytosol)
   Genes: bin_7_acI-B2_CDS_3298 or (bin_7_acI-B2_CDS_3565 or bin_7_acI-B2_CDS_2682) or (bin_7_acI-B2_CDS_3565 or bin_7_acI-B2_CDS_2682)

aerobic respiration I (cytochrome c)
1. succinate dehydrogenase (irreversible), EC 1.3.5.1, 1.3.99.1
   Succinate <=> Fumarate  (cytosol)
   Genes: (bin_7_acI-B2_CDS_3943 and bin_7_acI-B2_CDS_3942) or bin_7_acI-B2_CDS_3942

enterobacterial common antigen biosynthesis
1. UDP-N-acetylglucosamine:undecaprenylphosphate N-acetylglucosamine -1-phosphate transferase, EC 2.7.8.33
   UDP-N-acetylglucosamine + Undecaprenylphosphate <=> UMP + Undecaprenyl diphospho N-acetyl-glucosamine  (cytosol)
   Genes: bin_7_acI-B2_CDS_2511 or bin_7_acI-B2_CDS_3095 or bin_7_acI-B2_CDS_2877

rubber biosynthesis
1. Farnesyl diphosphate:Isopentenyl diphosphate farnesyl transferase, EC 2.5.1.-
   Isopentenyldiphosphate + Farnesyldiphosphate => trans,trans,cis-Geranylgeranyl diphosphate  (cytosol)
   Genes: bin_7_acI-B2_CDS_2854

Carbon fixation pathways in prokaryotes
1. Succinate:(acceptor) oxidoreductase, EC 1.3.99.1
   Fumarate => Succinate  (cytosol)
   Genes: bin_7_acI-B2_CDS_3943 and unknown gene and bin_7_acI-B2_CDS_3942